One subsystem of Shewanella_baltica_S15_bc12_testmultiplegenomes (TheMEMOLab/SalmonMicrobialGenomeAtlas_SMGA), a genome-scale metabolic model of Shewanella baltica: 69 reactions and 38 genes.
The model file names no subsystems; reactions are grouped by the subsystem or pathway that their identifiers have in BiGG, VMH, KEGG or MetaCyc, so a group may be only a fragment of its pathway.

- ATP + 2do5hmc5dp => ADP + 2do5hmc5tp in the cytosol. ATP 2 deoxy 5 hydroxymethylcytidine 5 diphosphate phosphotransferase (EC 2.7.4.6), encoded by Shewanella_baltica_S15_bc12__testmultiplegenomes.RAST.CDS.2478.
- H2O + UDP => 2 H+ + Phosphate + UMP in the cytosol. UDP phosphohydrolase (EC 3.6.1.5, 3.6.1.6), encoded by Shewanella_baltica_S15_bc12__testmultiplegenomes.RAST.CDS.43.
- ATP + H+ + UMP <=> ADP + UDP in the cytosol. ATP UMP phosphotransferase (EC 2.7.4.14, 2.7.4.22, 2.7.4.4), encoded by Shewanella_baltica_S15_bc12__testmultiplegenomes.RAST.CDS.1474.
- H2O + UMP => Phosphate + Uridine in the cytosol. Uridine 5 monophosphate phosphohydrolase (EC 3.1.3.5), encoded by (Shewanella_baltica_S15_bc12__testmultiplegenomes.RAST.CDS.1191 or Shewanella_baltica_S15_bc12__testmultiplegenomes.RAST.CDS.1941) or (Shewanella_baltica_S15_bc12__testmultiplegenomes.RAST.CDS.2702 or Shewanella_baltica_S15_bc12__testmultiplegenomes.RAST.CDS.1390) or Shewanella_baltica_S15_bc12__testmultiplegenomes.RAST.CDS.1191.
- UTP + Uridine => H+ + UDP + UMP in the cytosol. UTP uridine 5 phosphotransferase (EC 2.7.1.48), encoded by Shewanella_baltica_S15_bc12__testmultiplegenomes.RAST.CDS.2563.
- H+ + UMP + IDP => ITP + Uridine in the cytosol. ITP uridine 5 phosphotransferase (EC 2.7.1.48), encoded by Shewanella_baltica_S15_bc12__testmultiplegenomes.RAST.CDS.2563.
- Cytidine + ITP <=> H+ + CMP + IDP in the cytosol. ITP cytidine 5 phosphotransferase (EC 2.7.1.48), encoded by Shewanella_baltica_S15_bc12__testmultiplegenomes.RAST.CDS.2563.
- H2O + Uridine <=> Uracil + D-Ribose in the cytosol. Uridine ribohydrolase (EC 3.2.2.3, 3.2.2.8), encoded by Shewanella_baltica_S15_bc12__testmultiplegenomes.RAST.CDS.720.
- H2O + Cytidine <=> Cytosine + D-Ribose in the cytosol. Cytidine ribohydrolase (EC 3.2.2.3, 3.2.2.8), encoded by Shewanella_baltica_S15_bc12__testmultiplegenomes.RAST.CDS.720.
- H2O + CMP <=> Cytosine + Alpha-D-Ribose 5-phosphate in the cytosol. Cytidine 5 monophosphate phosphoribohydrolase (EC 3.2.2.10), encoded by Shewanella_baltica_S15_bc12__testmultiplegenomes.RAST.CDS.3172.
- H2O + H+ + Cytosine => Ammonium + Uracil in the cytosol. Cytosine aminohydrolase (EC 3.5.4.1), encoded by Shewanella_baltica_S15_bc12__testmultiplegenomes.RAST.CDS.1305.
- 5-Phospho-alpha-D-ribose 1-diphosphate + Uracil => H+ + Diphosphate + UMP in the cytosol. UMP diphosphate phospho alpha D ribosyltransferase (EC 2.4.2.9), encoded by Shewanella_baltica_S15_bc12__testmultiplegenomes.RAST.CDS.1837.
- Uridine + DATP <=> H+ + UMP + DADP in the cytosol. dATP uridine 5 phosphotransferase (EC 2.7.1.48), encoded by Shewanella_baltica_S15_bc12__testmultiplegenomes.RAST.CDS.2563.
- Uridine + DGTP <=> H+ + UMP + DGDP in the cytosol. dGTP uridine 5 phosphotransferase (EC 2.7.1.48), encoded by Shewanella_baltica_S15_bc12__testmultiplegenomes.RAST.CDS.2563.
- H+ + UMP + DCDP => Uridine + DCTP in the cytosol. dCTP uridine 5 phosphotransferase (EC 2.7.1.48), encoded by Shewanella_baltica_S15_bc12__testmultiplegenomes.RAST.CDS.2563.
- H2O + H+ + DCTP => Ammonium + DUTP in the cytosol. dCTP aminohydrolase (EC 3.5.4.13), encoded by Shewanella_baltica_S15_bc12__testmultiplegenomes.RAST.CDS.2562.
- H2O + DUTP => 2 H+ + Diphosphate + DUMP in the cytosol. dUTP nucleotidohydrolase (EC 3.6.1.19, 3.6.1.23), encoded by Shewanella_baltica_S15_bc12__testmultiplegenomes.RAST.CDS.4246.
- ATP + H+ + DUMP <=> ADP + DUDP in the cytosol. ATP dUMP phosphotransferase (EC 2.7.4.4, 2.7.4.9), encoded by Shewanella_baltica_S15_bc12__testmultiplegenomes.RAST.CDS.2559.
- ATP + DUDP <=> ADP + DUTP in the cytosol. ATP dUDP phosphotransferase (EC 2.7.4.6), encoded by Shewanella_baltica_S15_bc12__testmultiplegenomes.RAST.CDS.2478.
- Cytidine + DUTP <=> H+ + CMP + DUDP in the cytosol. dUTP cytidine 5 phosphotransferase (EC 2.7.1.48), encoded by Shewanella_baltica_S15_bc12__testmultiplegenomes.RAST.CDS.2563.
- H+ + UMP + DUDP => Uridine + DUTP in the cytosol. dUTP uridine 5 phosphotransferase (EC 2.7.1.48), encoded by Shewanella_baltica_S15_bc12__testmultiplegenomes.RAST.CDS.2563.
- Phosphate + Uridine <=> Uracil + Alpha-D-Ribose 1-phosphate in the cytosol. Uridine phosphate alpha D ribosyltransferase (EC 2.4.2.2, 2.4.2.3), encoded by Shewanella_baltica_S15_bc12__testmultiplegenomes.RAST.CDS.4153.
- Phosphate + Deoxyuridine <=> Uracil + 2-Deoxy-D-ribose 1-phosphate in the cytosol. deoxyuridine orthophosphate 2 deoxy D ribosyltransferase (EC 2.4.2.1, 2.4.2.23, 2.4.2.3), encoded by Shewanella_baltica_S15_bc12__testmultiplegenomes.RAST.CDS.1094 or Shewanella_baltica_S15_bc12__testmultiplegenomes.RAST.CDS.1905.
- Phosphate + Thymidine <=> Thymine + 2-Deoxy-D-ribose 1-phosphate in the cytosol. thymidine phosphate deoxy alpha D ribosyltransferase (EC 2.4.2.2, 2.4.2.4), encoded by Shewanella_baltica_S15_bc12__testmultiplegenomes.RAST.CDS.1092.
- Uridine + DTTP => H+ + UMP + DTDP in the cytosol. dTTP uridine 5 phosphotransferase (EC 2.7.1.48), encoded by Shewanella_baltica_S15_bc12__testmultiplegenomes.RAST.CDS.2563.
- ATP + H+ + DTMP <=> ADP + DTDP in the cytosol. ATP dTMP phosphotransferase (EC 2.7.4.12, 2.7.4.13, 2.7.4.9), encoded by Shewanella_baltica_S15_bc12__testmultiplegenomes.RAST.CDS.2559.
- 5,10-Methylenetetrahydrofolate + DUMP => 7,8-Dihydrofolate + DTMP in the cytosol. 5 10 Methylenetetrahydrofolate dUMP C methyltransferase (EC 2.1.1.45), encoded by Shewanella_baltica_S15_bc12__testmultiplegenomes.RAST.CDS.1228.
- H2O + DTMP => Phosphate + Thymidine in the cytosol. Thymidylate 5 phosphohydrolase (EC 3.1.3.35, 3.1.3.5), encoded by (Shewanella_baltica_S15_bc12__testmultiplegenomes.RAST.CDS.1941 or Shewanella_baltica_S15_bc12__testmultiplegenomes.RAST.CDS.1191) or (Shewanella_baltica_S15_bc12__testmultiplegenomes.RAST.CDS.2702 or Shewanella_baltica_S15_bc12__testmultiplegenomes.RAST.CDS.1390) or Shewanella_baltica_S15_bc12__testmultiplegenomes.RAST.CDS.1191.
- ATP + Thymidine => H+ + ADP + DTMP in the cytosol. ATP thymidine 5 phosphotransferase (EC 2.7.1.21), encoded by Shewanella_baltica_S15_bc12__testmultiplegenomes.RAST.CDS.3014.
- H2O + DUMP => Phosphate + Deoxyuridine in the cytosol. 2 Deoxyuridine 5 monophosphate phosphohydrolase (EC 3.1.3.5), encoded by Shewanella_baltica_S15_bc12__testmultiplegenomes.RAST.CDS.1191 or Shewanella_baltica_S15_bc12__testmultiplegenomes.RAST.CDS.1191 or (Shewanella_baltica_S15_bc12__testmultiplegenomes.RAST.CDS.1390 or Shewanella_baltica_S15_bc12__testmultiplegenomes.RAST.CDS.2702) or (Shewanella_baltica_S15_bc12__testmultiplegenomes.RAST.CDS.1941 or Shewanella_baltica_S15_bc12__testmultiplegenomes.RAST.CDS.1191).
- ATP + Deoxyuridine => H+ + ADP + DUMP in the cytosol. ATP deoxyuridine 5 phosphotransferase (EC 2.7.1.21), encoded by Shewanella_baltica_S15_bc12__testmultiplegenomes.RAST.CDS.3014.
- ATP + DCDP <=> ADP + DCTP in the cytosol. ATP dCDP phosphotransferase (EC 2.7.4.6), encoded by Shewanella_baltica_S15_bc12__testmultiplegenomes.RAST.CDS.2478.
- Cytidine + DCTP <=> H+ + CMP + DCDP in the cytosol. dCTP cytidine 5 phosphotransferase (EC 2.7.1.48), encoded by Shewanella_baltica_S15_bc12__testmultiplegenomes.RAST.CDS.2563.
- ATP + H+ + DCMP <=> ADP + DCDP in the cytosol. ATP dCMP phosphotransferase (EC 2.7.4.14, 2.7.4.25), encoded by Shewanella_baltica_S15_bc12__testmultiplegenomes.RAST.CDS.2371.
- H2O + UDPglucose => 2 H+ + UMP + D-Glucose 1-phosphate in the cytosol. UDP glucose glucophosphohydrolase (EC 3.6.1.45, 3.6.1.8, 3.6.1.9), encoded by Shewanella_baltica_S15_bc12__testmultiplegenomes.RAST.CDS.2702.
- H2O + CMP => Phosphate + Cytidine in the cytosol. Cytidine 5 monophosphate phosphohydrolase (EC 3.1.3.5, 3.1.3.91), encoded by (Shewanella_baltica_S15_bc12__testmultiplegenomes.RAST.CDS.1941 or Shewanella_baltica_S15_bc12__testmultiplegenomes.RAST.CDS.1191) or (Shewanella_baltica_S15_bc12__testmultiplegenomes.RAST.CDS.1390 or Shewanella_baltica_S15_bc12__testmultiplegenomes.RAST.CDS.2702) or Shewanella_baltica_S15_bc12__testmultiplegenomes.RAST.CDS.1191.
- ATP + Cytidine => H+ + ADP + CMP in the cytosol. ATP cytidine 5 phosphotransferase (EC 2.7.1.-, 2.7.1.213, 2.7.1.48), encoded by Shewanella_baltica_S15_bc12__testmultiplegenomes.RAST.CDS.2563.
- UTP + Cytidine => H+ + UDP + CMP in the cytosol. UTP cytidine 5 phosphotransferase (EC 2.7.1.48), encoded by Shewanella_baltica_S15_bc12__testmultiplegenomes.RAST.CDS.2563.
- GTP + Cytidine => H+ + GDP + CMP in the cytosol. GTP cytidine 5 phosphotransferase (EC 2.7.1.-, 2.7.1.48), encoded by Shewanella_baltica_S15_bc12__testmultiplegenomes.RAST.CDS.2563.
- Cytidine + DATP => H+ + CMP + DADP in the cytosol. dATP cytidine 5 phosphotransferase (EC 2.7.1.48), encoded by Shewanella_baltica_S15_bc12__testmultiplegenomes.RAST.CDS.2563.
- H2O + H+ + Cytidine => Ammonium + Uridine in the cytosol. Cytidine aminohydrolase (EC 3.5.4.5), encoded by Shewanella_baltica_S15_bc12__testmultiplegenomes.RAST.CDS.1724.
- Cytidine + DGTP => H+ + CMP + DGDP in the cytosol. dGTP cytidine 5 phosphotransferase (EC 2.7.1.48), encoded by Shewanella_baltica_S15_bc12__testmultiplegenomes.RAST.CDS.2563.
- Cytidine + DTTP => H+ + CMP + DTDP in the cytosol. dTTP cytidine 5 phosphotransferase (EC 2.7.1.48), encoded by Shewanella_baltica_S15_bc12__testmultiplegenomes.RAST.CDS.2563.
- ATP + H+ + CMP <=> ADP + CDP in the cytosol. ATP CMP phosphotransferase (EC 2.7.4.14, 2.7.4.25), encoded by Shewanella_baltica_S15_bc12__testmultiplegenomes.RAST.CDS.2371.
- H2O + CDP => 2 H+ + Phosphate + CMP in the cytosol. CDP phosphohydrolase (EC 3.6.1.5, 3.6.1.6), encoded by Shewanella_baltica_S15_bc12__testmultiplegenomes.RAST.CDS.43.
- CDP + Reduced thioredoxin => H2O + DCDP + Oxidized thioredoxin in the cytosol. 2 Deoxycytidine diphosphate oxidized thioredoxin 2 oxidoreductase (EC 1.17.4.1), encoded by Shewanella_baltica_S15_bc12__testmultiplegenomes.RAST.CDS.2384 or Shewanella_baltica_S15_bc12__testmultiplegenomes.RAST.CDS.2383.
- 2 ATP + H2O + L-Glutamine + Bicarbonate => 2 H+ + 2 ADP + Phosphate + L-Glutamate + Carbamoyl phosphate in the cytosol. hydrogen carbonate L glutamine amido ligase ADP forming carbamate phosphorylating (EC 6.3.5.5), encoded by Shewanella_baltica_S15_bc12__testmultiplegenomes.RAST.CDS.999 and Shewanella_baltica_S15_bc12__testmultiplegenomes.RAST.CDS.998.
- Carbamoyl phosphate + L-Aspartate => H+ + Phosphate + N-Carbamoyl-L-aspartate in the cytosol. carbamoyl phosphate L aspartate carbamoyltransferase (EC 2.1.3.2), encoded by Shewanella_baltica_S15_bc12__testmultiplegenomes.RAST.CDS.3293.
- H2O + dhor_S <=> H+ + N-Carbamoyl-L-aspartate in the cytosol. S dihydroorotate amidohydrolase (EC 3.5.2.3), encoded by Shewanella_baltica_S15_bc12__testmultiplegenomes.RAST.CDS.3519.
- H2O + up4g => H+ + UMP + UTP in the cytosol. P1 P4 bis5 uridyl tetraphosphate uridylohydrolase (EC 3.6.1.17), encoded by Shewanella_baltica_S15_bc12__testmultiplegenomes.RAST.CDS.1901.
- ADP + UTP => ATP + UDP in the cytosol. ATP UDP phosphotransferase (EC 2.7.4.6), encoded by Shewanella_baltica_S15_bc12__testmultiplegenomes.RAST.CDS.2478.
- ATP + Ammonium + UTP => 2 H+ + ADP + Phosphate + CTP in the cytosol. UTP ammonia ligase ADP forming (EC 6.3.4.2), encoded by Shewanella_baltica_S15_bc12__testmultiplegenomes.RAST.CDS.1185.
- H2O + CTP => 2 H+ + Diphosphate + CMP in the cytosol. CTP diphosphohydrolase diphosphate forming (EC 3.6.1.-, 3.6.1.65, 3.6.1.8), encoded by Shewanella_baltica_S15_bc12__testmultiplegenomes.RAST.CDS.1183 or Shewanella_baltica_S15_bc12__testmultiplegenomes.RAST.CDS.1184.
- H2O + H+ + CTP => Ammonium + UTP in the cytosol. CTP aminohydrolase (EC 3.5.4.13), encoded by Shewanella_baltica_S15_bc12__testmultiplegenomes.RAST.CDS.2562.
- ATP + H2O + L-Glutamine + UTP => 2 H+ + ADP + Phosphate + L-Glutamate + CTP in the cytosol. UTP L glutamine amido ligase ADP forming (EC 6.3.4.2), encoded by Shewanella_baltica_S15_bc12__testmultiplegenomes.RAST.CDS.1185.
- ADP + CTP => ATP + CDP in the cytosol. ATP CDP phosphotransferase (EC 2.7.4.6), encoded by Shewanella_baltica_S15_bc12__testmultiplegenomes.RAST.CDS.2478.
- CTP + Reduced thioredoxin => H2O + DCTP + Oxidized thioredoxin in the cytosol. 2 Deoxyuridine 5 triphosphate oxydized thioredoxin 2 oxidoreductase (EC 1.17.4.2), encoded by Shewanella_baltica_S15_bc12__testmultiplegenomes.RAST.CDS.1695.
- H2O + UTP => 2 H+ + Diphosphate + UMP in the cytosol. Uridine triphosphate pyrophosphohydrolase (EC 3.6.1.19, 3.6.1.8), encoded by Shewanella_baltica_S15_bc12__testmultiplegenomes.RAST.CDS.1183 or Shewanella_baltica_S15_bc12__testmultiplegenomes.RAST.CDS.1184.
- UTP + Reduced thioredoxin => H2O + DUTP + Oxidized thioredoxin in the cytosol. 2 Deoxyuridine 5 triphosphate oxydized thioredoxin 2 oxidoreductase (EC 1.17.4.2), encoded by Shewanella_baltica_S15_bc12__testmultiplegenomes.RAST.CDS.1695.
- H2O + H+ + 5mtc => Ammonium + Thymine in the cytosol. 5 Methylcytosine aminohydrolase (EC 3.5.4.1), encoded by Shewanella_baltica_S15_bc12__testmultiplegenomes.RAST.CDS.1305.
- H2O + DCMP => Phosphate + Deoxycytidine in the cytosol. 2 Deoxycytidine 5 monophosphate phosphohydrolase (EC 3.1.3.-, 3.1.3.5), encoded by Shewanella_baltica_S15_bc12__testmultiplegenomes.RAST.CDS.1191 or (Shewanella_baltica_S15_bc12__testmultiplegenomes.RAST.CDS.2702 or Shewanella_baltica_S15_bc12__testmultiplegenomes.RAST.CDS.1390) or (Shewanella_baltica_S15_bc12__testmultiplegenomes.RAST.CDS.1191 or Shewanella_baltica_S15_bc12__testmultiplegenomes.RAST.CDS.1941).
- H2O + H+ + Deoxycytidine => Ammonium + Deoxyuridine in the cytosol. Deoxycytidine aminohydrolase (EC 3.5.4.14, 3.5.4.5), encoded by Shewanella_baltica_S15_bc12__testmultiplegenomes.RAST.CDS.1724.
- 5-Phospho-alpha-D-ribose 1-diphosphate + Orotate => H+ + Diphosphate + Orotidine 5'-phosphate in the cytosol. Orotidine 5 phosphate diphosphate phospho alpha D ribosyl transferase (EC 2.4.2.10), encoded by Shewanella_baltica_S15_bc12__testmultiplegenomes.RAST.CDS.4250.
- H+ + Orotidine 5'-phosphate => CO2 + UMP in the cytosol. orotidine 5 phosphate carboxy lyase UMP forming (EC 4.1.1.23), encoded by Shewanella_baltica_S15_bc12__testmultiplegenomes.RAST.CDS.2366.
- ADP + DTTP => ATP + DTDP in the cytosol. ATP dTDP phosphotransferase (EC 2.7.4.6), encoded by Shewanella_baltica_S15_bc12__testmultiplegenomes.RAST.CDS.2478.
- H2O + 2',3'-Cyclic UMP => H+ + 3 UMP in the cytosol. 2 3 Cyclic UMP 3 nucleotidohydrolase (EC 3.1.4.16), encoded by Shewanella_baltica_S15_bc12__testmultiplegenomes.RAST.CDS.2747.
- H2O + 2',3'-Cyclic CMP => H+ + 3 CMP in the cytosol. 2 3 Cyclic CMP 3 nucleotidohydrolase (EC 3.1.4.16), encoded by Shewanella_baltica_S15_bc12__testmultiplegenomes.RAST.CDS.2747.
- NADP+ + Reduced thioredoxin => H+ + NADPH + Oxidized thioredoxin in the cytosol. NADPH oxidized thioredoxin oxidoreductase (EC 1.6.4.5, 1.8.1.9), encoded by Shewanella_baltica_S15_bc12__testmultiplegenomes.RAST.CDS.2289.
- UDP + Reduced thioredoxin => H2O + DUDP + Oxidized thioredoxin in the cytosol. 2 Deoxyuridine 5 diphosphate oxidized thioredoxin 2 oxidoreductase (EC 1.17.4.1), encoded by Shewanella_baltica_S15_bc12__testmultiplegenomes.RAST.CDS.2384 or Shewanella_baltica_S15_bc12__testmultiplegenomes.RAST.CDS.2383.

Subsystem: Pyrimidine metabolism